Pathway: Degradation of aromatic compounds - Staphylococcus aureus subsp. aureus 71193 (MSSA)
KEGG pathway sud01220
Organism: Staphylococcus aureus subsp. aureus 71193 (MSSA) (Prokaryotes > Bacteria > Bacilli > Staphylococcus)
Projected from a reference pathway through KEGG orthologs, so not all of it need apply to this organism.
Class: Pathway map

Microorganisms are known to be capable of degrading diverse chemical substances including man-made chemicals in the environment that are mostly aromatic compounds. This diagram illustrates combination patterns of reaction modules for biodegradation of aromatic compounds, consisting of three main types of ring dihydroxylation modules, followed by meta- or ortho-cleavage modules, together with an optional preprocessing module for converting methyl group to carboxyl group on the aromatic ring.

[Reactions]
  Catechol => 2-Hydroxymuconate semialdehyde. Catechol + Oxygen <=> 2-Hydroxymuconate semialdehyde (R00816, EC 1.13.11.2). Catalysed by catechol 2,3-dioxygenase: ST398NM01_1192, ST398NM01_2574.
  2-Hydroxymuconate <=> gamma-Oxalocrotonate (R03966, EC 5.3.2.6). Catalysed by 4-oxalocrotonate tautomerase: ST398NM01_1364.
  Acetaldehyde => Acetyl-CoA. Acetaldehyde + CoA + NAD+ <=> Acetyl-CoA + NADH + H+ (R00228, EC 1.2.1.10). Catalysed by acetaldehyde dehydrogenase / alcohol dehydrogenase: ST398NM01_0162.
  4-Methylcatechol => 2-Hydroxy-5-methyl-cis,cis-muconic semialdehyde. 4-Methylcatechol + Oxygen <=> 2-Hydroxy-5-methyl-cis,cis-muconic semialdehyde (R05295, EC 1.13.11.2). Catalysed by catechol 2,3-dioxygenase: ST398NM01_1192, ST398NM01_2574.
  2-Hydroxy-5-methyl-cis,cis-muconate <=> 2-Oxo-5-methyl-cis-muconate (R05389, EC 5.3.2.6). Catalysed by 4-oxalocrotonate tautomerase: ST398NM01_1364.
  2,3-Dihydroxytoluene => 2-Hydroxy-6-keto-2,4-heptadienoate. 2,3-Dihydroxytoluene + Oxygen <=> 2-Hydroxy-6-keto-2,4-heptadienoate (R04089, EC 1.13.11.2). Catalysed by catechol 2,3-dioxygenase: ST398NM01_1192, ST398NM01_2574.
  3-Vinylcatechol => 2-Hydroxy-6-oxoocta-2,4,7-trienoate. 3-Vinylcatechol + Oxygen <=> 2-Hydroxy-6-oxoocta-2,4,7-trienoate (R05404, EC 1.13.11.2). Catalysed by catechol 2,3-dioxygenase: ST398NM01_1192, ST398NM01_2574.
  1-Hydroxymethylnaphthalene => 1-Naphthaldehyde. 1-Hydroxymethylnaphthalene + NAD+ <=> 1-Naphthaldehyde + NADH + H+ (R06917, EC 1.1.1.1). Catalysed by acetaldehyde dehydrogenase / alcohol dehydrogenase: ST398NM01_0162; alcohol dehydrogenase, propanol-preferring: ST398NM01_0686.
  (2-Naphthyl)methanol => 2-Naphthaldehyde. (2-Naphthyl)methanol + NAD+ <=> 2-Naphthaldehyde + NADH + H+ (R06927, EC 1.1.1.1). Catalysed by acetaldehyde dehydrogenase / alcohol dehydrogenase: ST398NM01_0162; alcohol dehydrogenase, propanol-preferring: ST398NM01_0686.
